One subsystem of Pseudomonas_aeruginosa_PAO1_SEED_model (yw595/SEED), a genome-scale metabolic model of Pseudomonas aeruginosa PAO1: 16 reactions and 12 genes.

reaction | equation | compartment | EC | gene rule | PMID
L-Isoleucine:NAD+ oxidoreductase(deaminating) | H2O + NAD + L-Isoleucine <=> NADH + NH3 + H+ + 3MOP | cytosol | 1.4.1.9 | peg.3418 | -
L-threonine ammonia-lyase | L-Threonine => NH3 + 2-Oxobutyrate | cytosol | 4.3.1.19 | (peg.1327) or (peg.332) | -
(S)-2-Aceto-2-hydroxybutanoate pyruvate-lyase (carboxylating) | 2-Oxobutyrate + 2-Hydroxyethyl-ThPP <=> TPP + 2-Aceto-2-hydroxybutanoate | cytosol | 2.2.1.6 | peg.4693 and peg.4694 | -
pyruvate:thiamin diphosphate acetaldehydetransferase | Pyruvate + TPP + H+ => CO2 + 2-Hydroxyethyl-ThPP | cytosol | 1.2.4.1 | (peg.4693 and peg.4694) or (peg.5012) | -
2-Acetolactate pyruvate-lyase (carboxylating) | TPP + ALCTT <=> Pyruvate + 2-Hydroxyethyl-ThPP | cytosol | 2.2.1.6 | peg.4693 and peg.4694 | -
(S)-2-Aceto-2-hydroxybutanoate:NADP+ oxidoreductase (isomerizing) | 2-Aceto-2-hydroxybutanoate <=> (R)-3-Hydroxy-3-methyl-2-oxopentanoate | cytosol | 1.1.1.86 | peg.4692 | -
(R)-2,3-Dihydroxy-3-methylpentanoate:NADP+ oxidoreductase | NADP + 2,3-Dihydroxy-3-methylvalerate <=> NADPH + H+ + (R)-3-Hydroxy-3-methyl-2-oxopentanoate | cytosol | 1.1.1.86 | peg.4692 | -
(R)-2,3-Dihydroxy-3-methylbutanoate:NADP+ oxidoreductase | NADP + 2,3-Dihydroxy-isovalerate <=> NADPH + H+ + 2-Oxo-3-hydroxyisovalerate | cytosol | 1.1.1.86 | peg.4692 | -
2-Acetolactate methylmutase | ALCTT <=> 2-Oxo-3-hydroxyisovalerate | cytosol | 5.4.99.3 | peg.4692 | -
2,3-Dihydroxy-3-methylbutanoate hydro-lyase | 2,3-Dihydroxy-isovalerate => H2O + 3-Methyl-2-oxobutanoate | cytosol | 4.2.1.9 | peg.354 | -
3-Carboxy-3-hydroxy-4-methylpentanoate 3-methyl-2-oxobutanoate-lyase | H2O + Acetyl-CoA + 3-Methyl-2-oxobutanoate => CoA + H+ + 2-Isopropylmalate | cytosol | 4.1.3.12 | peg.3791 | -
2-Isopropylmalate hydro-lyase | 2-Isopropylmalate <=> H2O + 2-Isopropylmaleate | cytosol | 4.2.1.33 | peg.3120 and peg.3121 | -
3-Isopropylmalate hydro-lyase | 3-Isopropylmalate <=> H2O + 2-Isopropylmaleate | cytosol | 4.2.1.33 | peg.3120 and peg.3121 | -
L-Valine:NAD+ oxidoreductase(deaminating) | H2O + NAD + L-Valine <=> NADH + NH3 + H+ + 3-Methyl-2-oxobutanoate | cytosol | 1.4.1.9 | peg.3418 | -
(R)-2,3-Dihydroxy-3-methylpentanoate hydro-lyase | 2,3-Dihydroxy-3-methylvalerate => H2O + 3MOP | cytosol | 4.2.1.9 | peg.354 | -
3-Isopropylmalate:NAD+ oxidoreductase | NAD + 3-Isopropylmalate <=> NADH + H+ + 2-isopropyl-3-oxosuccinate | cytosol | 1.1.1.85 | peg.3118 | -

Genes: peg.4693, peg.4694, peg.5012, peg.3120, peg.3121, peg.3791, peg.4692, peg.3418, peg.1327, peg.332, peg.354, peg.3118

Subsystem: Branched-Chain Amino Acid Biosynthesis